Lysine metabolism in Synechocystis sp. PCC 6803
Subsystem of data_sd07_AG (SysBioInra/RBApy), a genome-scale metabolic model of Synechocystis sp. PCC 6803. It holds 11 reactions and 10 genes.

1. homoserine dehydrogenase (NADH) (HSDx), EC 1.1.1.3
   Nicotinamide adenine dinucleotide + L-Homoserine <-> H+ + Nicotinamide adenine dinucleotide - reduced + L-Aspartate 4-semialdehyde  (cytosplasm)
   Genes: sll0455

2. dihydrodipicolinate synthase (DHDPS), EC 4.2.1.52
   Pyruvate + L-Aspartate 4-semialdehyde -> H+ + 2 H2O + 2,3-Dihydrodipicolinate  (cytosplasm)
   Genes: slr0550

3. dihydrodipicolinate reductase (NADPH) (DHDPRy), EC 1.3.1.26
   H+ + Nicotinamide adenine dinucleotide phosphate - reduced + 2,3-Dihydrodipicolinate -> Nicotinamide adenine dinucleotide phosphate + 2,3,4,5-Tetrahydrodipicolinate  (cytosplasm)
   Genes: sll1058

4. tetrahydrodipicolinate succinylase (THDPS), EC 2.3.1.117
   H2O + 2,3,4,5-Tetrahydrodipicolinate + Succinyl-CoA -> Coenzyme A + N-Succinyl-2-L-amino-6-oxoheptanedioate  (cytosplasm)

5. succinyldiaminopimelate transaminase (SDPTA), EC 2.6.1.17
   2-Oxoglutarate + N-Succinyl-LL-2,6-diaminoheptanedioate <-> L-Glutamate + N-Succinyl-2-L-amino-6-oxoheptanedioate  (cytosplasm)
   Genes: (sll0006) or (sll0938)

6. ornithine carbamoyltransferase (OCBT), EC 2.1.3.3
   Carbamoyl phosphate + Ornithine <-> H+ + Phosphate + L-Citrulline  (cytosplasm)
   Genes: sll0902

7. succinyl-diaminopimelate desuccinylase (SDPDS), EC 3.5.1.18
   H2O + N-Succinyl-LL-2,6-diaminoheptanedioate -> LL-2,6-Diaminoheptanedioate + Succinate  (cytosplasm)

8. diaminopimelate epimerase (DAPE), EC 5.1.1.7
   LL-2,6-Diaminoheptanedioate <-> meso-2,6-Diaminoheptanedioate  (cytosplasm)
   Genes: slr1665

9. diaminopimelate decarboxylase (DAPDC), EC 4.1.1.20
   H+ + meso-2,6-Diaminoheptanedioate -> CO2 + L-Lysine  (cytosplasm)
   Genes: sll0504

10. lysine decarboxylase (LYSDC), EC 4.1.1.18
   H+ + L-Lysine -> CO2 + 1,5-Diaminopentane  (cytosplasm)
   Genes: sll1683

11. Lysyl-tRNA synthetase (LYSTRS), EC 6.1.1.6
   ATP + L-Lysine + tRNA(Lys) -> Diphosphate + AMP + L-Lysine-tRNA (Lys)  (cytosplasm)
   Genes: slr1550

Genes: sll0504, slr1665, sll1058, slr0550, sll0455, sll1683, slr1550, sll0902, sll0006, sll0938